Aminosugar metabolism in an organism or community that the file does not name
Subsystem of Skeletal Muscle ['T1(81375)'] (ACabbia/tissueModels-distance), a genome-scale metabolic model of an organism or community that the file does not name. It holds 16 reactions and 19 genes.
The model file names no subsystems; reactions are grouped by the subsystem or pathway that their identifiers have in BiGG, VMH, KEGG or MetaCyc, so a group may be only a fragment of its pathway.

1. N-acetylgalactosamine kinase, EC 2.7.1.157, 2.7.1.162
   N-acetyl-D-galactosamine + ATP(4-) → N-acetyl-D-galactosamine 1-phosphate + ADP(3-) + H+  (cytoplasm)

2. N-acetylgalactosamine kinase (ITP)
   N-acetyl-D-galactosamine + ITP(3-) → N-acetyl-D-galactosamine 1-phosphate + H+ + IDP(3-)  (cytoplasm)

3. N-acetylglucosamine 2-epimerase, EC 5.1.3.8
   aldehydo-N-acetyl-D-glucosamine ⇌ aldehydo-N-acetyl-D-mannosamine  (cytoplasm)
   Genes: HGNC:9959

4. N-Acetylneuraminate 9-phosphate pyruvate-lyase (pyruvate-phosphorylating), EC 2.5.1.57
   N-acetyl-D-mannosamine 6-phosphate(2-) + H2O + phosphoenolpyruvate → N-acetylneuraminic acid 9-phosphate + phosphate  (cytoplasm)
   Genes: HGNC:19237

5. N-Acetylneuraminate 9-phosphate phosphohydrolase, EC 3.1.3.29
   N-acetylneuraminic acid 9-phosphate + H2O → N-acetylneuraminate + phosphate  (cytoplasm)
   Genes: HGNC:124 or HGNC:16140 or HGNC:29609

6. CMP sialic acid synthase
   N-acetylneuraminate + CTP(4-) → CMP-N-acetyl-beta-neuraminate(2-) + diphosphate(3-)  (cytoplasm)
   Genes: HGNC:18290

7. CMP sialic acid synthase, nuclear, EC 2.7.7.43
   N-acetylneuraminate + CTP(4-) → CMP-N-acetyl-beta-neuraminate(2-) + diphosphate(3-)  (nucleus)
   Genes: HGNC:18290

8. hexokinase (D-glucosamine:ATP), EC 2.7.1.1, 2.7.1.8
   ATP(4-) + D-glucosamine → ADP(3-) + D-glucosamine 6-phosphate + H+  (cytoplasm)
   Genes: HGNC:23302 or HGNC:4195 or HGNC:4922 or HGNC:4923 or HGNC:4925

9. N-acetylglucosamine-6-phosphate synthase
   acetyl-CoA(4-) + D-glucosamine 6-phosphate → N-acetyl-D-glucosamine 6-phosphate(2-) + coenzyme A(4-) + H+  (cytoplasm)
   Genes: HGNC:19980

10. UDP-N-acetyl-D-glucosamine 2-epimerase Aminosugars metabolism EC:5.1.3.14, EC 3.2.1.183, 5.1.3.7
   H2O + UDP-N-acetyl-alpha-D-glucosamine(2-) → aldehydo-N-acetyl-D-mannosamine + H+ + UDP(3-)  (endoplasmic reticulum)
   Genes: HGNC:23657

11. Glycolysis / Glyconeogenesis EC:2.7.1.1
   D-glucosamine + ITP(3-) → D-glucosamine 6-phosphate + H+ + IDP(3-)  (cytoplasm)
   Genes: HGNC:4922 or HGNC:4923 or HGNC:4925

12. Glycolysis / Glyconeogenesis EC:2.7.1.1
   dATP(4-) + D-glucosamine → dADP(3-) + D-glucosamine 6-phosphate + H+  (cytoplasm)
   Genes: HGNC:4922 or HGNC:4923 or HGNC:4925

13. GDP-L-fucose:NADP+ 4-oxidoreductase (3,5-epimerizing) Fructose and mannose metabolism EC:1.1.1.271
   GDP-4-dehydro-6-deoxy-alpha-D-mannose(2-) + H+ + NADH(2-) → GDP-L-fucose(2-) + NAD(1-)  (cytoplasm)
   Genes: HGNC:12390

14. EC:3.2.1.14
   2 chitin + H2O → 3 N,N'-diacetylchitobiose  (extracellular space)
   Genes: HGNC:17432 or HGNC:1936

15. Transport reaction
   N,N'-diacetylchitobiose [extracellular space] → N,N'-diacetylchitobiose [lysosome]

16. beta-N-acetylhexosaminidase Aminosugars metabolism EC:3.2.1.52
   N,N'-diacetylchitobiose + H2O → 2 aldehydo-N-acetyl-D-glucosamine  (lysosome)
   Genes: HGNC:4878 and HGNC:4879 and HGNC:7056